Path2Models BMID000000140545: Biotin metabolism
Organism: Haloferax volcanii (strain ATCC 29605 / DSM 3757 / JCM 8879 / NBRC 14742 / NCIMB 2012 / VKM B-1768 / DS2)
5 reactions and 4 genes.
The model assigns no subsystems; reactions are grouped by the KEGG pathway of their KEGG reaction, so a group may be only a fragment of its pathway. Arrows are two-way because the pipeline did not curate directions.

- H(+) + AMP + Holo-[carboxylase] <-> biotinyl-5'-AMP + Apo-[carboxylase] in the intracellular. Biotinyl-5'-AMP:apo-[carboxylase] ligase (AMP-forming) (EC 6.3.4.10, 6.3.4.11, 6.3.4.15, 6.3.4.9), encoded by HVO_RS16685 [HVO_2485].
- H(+) + ATP + biotin <-> diphosphate(3-) + biotinyl-5'-AMP in the intracellular. biotin:CoA ligase (AMP-forming) (EC 6.2.1.11, 6.3.4.10, 6.3.4.11, 6.3.4.15, 6.3.4.9), encoded by HVO_RS16685 [HVO_2485].
- 2 H(+) + dethiobiotin(1-) + 2 S-adenosyl-L-methionine + 2 e(-) + a sulfur acceptor <-> biotin + 2 5'-deoxyadenosine + 2 L-methionine zwitterion in the intracellular. dethiobiotin:sulfur sulfurtransferase (EC 2.8.1.6), encoded by bioB [HVO_B0289].
- H(+) + NADPH + 3-Ketoglutaryl-[acp] methyl ester <-> NADP(+) + 3-Hydroxyglutaryl-[acp] methyl ester in the intracellular. 3-hydroxyglutaryl-[acp]-methyl-ester:NADP+ oxidoreductase (EC 1.1.1.100), encoded by HVO_RS06130 [HVO_0296] or HVO_RS03175 [HVO_A0296].
- H(+) + NADPH + 3-Ketopimeloyl-[acp] methyl ester <-> NADP(+) + 3-Hydroxypimeloyl-[acp] methyl ester in the intracellular. 3-hydroxypimeloyl-[acp]-methyl-ester:NADP+ oxidoreductase (EC 1.1.1.100), encoded by HVO_RS06130 [HVO_0296] or HVO_RS03175 [HVO_A0296].

Genes: HVO_RS16685, bioB, HVO_RS06130, HVO_RS03175